A KEGG organism pathway
Organism: Listeria monocytogenes R479a (serotype 1/2a) (Prokaryotes > Bacteria > Bacilli > Listeria)
Genes are placed on KEGG's reference pathway by orthology. The organism may not use every step.

Interactions and regulation (reference wiring, genes placed by orthology)
- LMR479A_0996 [dltD] binds dltB.
- dltC binds D-Alanine.

Genes
- LMR479A_0137: N-acetylmuramoyl-L-alanine amidase [K01448; EC 3.5.1.28]
- LMR479A_1614: N-acetylmuramoyl-L-alanine amidase [K01448; EC 3.5.1.28]
- LMR479A_0311: conserved protein of unknown function [K04771; EC 3.4.21.107]
- dltA (LMR479A_0999): D-alanine:D-alanyl-carrier protein ligase [K03367; EC 6.1.1.13]
- dltB (LMR479A_0998): putative D-alanine esterase for lipoteichoic acid and wall teichoic acid [K03739]
- dltC (LMR479A_0997): D-alanyl carrier protein [K14188; EC 6.1.1.13]
- LMR479A_0996: DltD protein [K03740]
- LMR479A_1798: conserved membrane protein of unknown function [K14205; EC 2.3.2.3]

The pathway described above: Cationic antimicrobial peptide (CAMP) resistance - Listeria monocytogenes R479a (serotype 1/2a)
KEGG pathway lmr01503
Class: Human Diseases > Drug resistance: antimicrobial

Cationic antimicrobial peptides (CAMPs) play an important role in host defense against microbial infection and are key components of the innate immune response. These are found among all classes of life ranging from prokaryotes to humans. In addition to the natural peptides, thousands of synthetic variants have been produced. CAMPs weaken the integrity of the bacterial inner and outer membranes and subsequently kill bacterial cells. On the other hand, bacteria have developed a number of mechanisms against CAMPs. These resistance mechanisms include decreased affinity to CAMPs by substitution of anionic cell surface constituents with cationic molecules; biosynthesis and crosslinking of cell envelope components; external trapping mechanisms that bind or neutralize the CAMPs by direct secretion of proteins, or the release of CAMPs binding molecules from the host cell surface; membrane efflux pumps; and production of peptidases.
